2026.10 (emmamglass/ProbioticsAndWomensHealth): Phenylpropanoid biosynthesis
Organism: Thermoactinomyces vulgaris
4 reactions and 5 genes.
The model file names no subsystems; reactions are grouped by the subsystem or pathway that their identifiers have in BiGG, VMH, KEGG or MetaCyc, so a group may be only a fragment of its pathway.
Identifiers like now:GBF35_11770 are KEGG genes, often of other species, which seem to stand in for this genome's matching genes.

- beta-D-Glucosyl-2-coumarinate + H2O <=> beta-D-Glucose + 2-Coumarinate in the cytosol. Beta-D-Glucosyl-2-Coumarinate Glucohydrolase (EC 3.2.1.21), encoded by now:GBF35_11770 or tvu:AB849_004615 or mfol:DXT68_14260.
- 4-Coumarate + H+ => 4-Vinylphenol + CO2 in the cytosol. phenylacrylic acid decarboxylase (EC 4.1.1.-), encoded by tvu:AB849_006095.
- Caffeate + H+ => 3,4-Dihydroxystyrene + CO2 in the cytosol. rxn02415 (EC 4.1.1.-), encoded by tvu:AB849_006095.
- 5-Hydroxyferuloyl-CoA + S-Adenosyl-L-methionine <=> Sinapoyl-CoA + S-Adenosyl-homocysteine + H+ in the cytosol. S-Adenosyl-L-Methionine:Caffeoyl-Coa 3-O-Methyltransferase (EC 2.1.1.104), encoded by meku:HUW50_05720.

Genes: now:GBF35_11770, tvu:AB849_004615, mfol:DXT68_14260, tvu:AB849_006095, meku:HUW50_05720